One subsystem of Phyllobacterium_sp_MAG_01_testmultiplegenomes (TheMEMOLab/SalmonMicrobialGenomeAtlas_SMGA), a genome-scale metabolic model of an organism or community that the file does not name: 19 reactions and 32 genes.
The model file names no subsystems; reactions are grouped by the subsystem or pathway that their identifiers have in BiGG, VMH, KEGG or MetaCyc, so a group may be only a fragment of its pathway.

- H2O + S-Adenosyl-L-homocysteine <-> Adenosine + L-Homocysteine in the cytosol. S Adenosyl L homocysteine hydrolase (EC 3.3.1.1), encoded by Phyllobacterium_sp._MAG_01__testmultiplegenomes.RAST.CDS.2869 or Phyllobacterium_sp._MAG_01__testmultiplegenomes.RAST.CDS.46.
- L-Homocysteine + 5-Methyltetrahydrofolate <-> 5,6,7,8-Tetrahydrofolate + L-Methionine in the cytosol. 5 Methyltetrahydrofolate L homocysteine S methyltransferase (EC 2.1.1.13), encoded by Phyllobacterium_sp._MAG_01__testmultiplegenomes.RAST.CDS.926.
- L-Homocysteine + 5mthglu <-> L-Methionine + thglu in the cytosol. 5 Methyltetrahydropteroyltri L glutamate L homocysteine S methyltransferase (EC 2.1.1.14), encoded by Phyllobacterium_sp._MAG_01__testmultiplegenomes.RAST.CDS.2199.
- H2O + S-Adenosyl-L-homocysteine <-> Adenine + S-Ribosyl-L-homocysteine in the cytosol. S Adenosyl L homocysteine homocysteinylribohydrolase (EC 3.2.2.9), encoded by Phyllobacterium_sp._MAG_01__testmultiplegenomes.RAST.CDS.2949.
- H2O + 5-Methylthioadenosine <-> Adenine + 5-Methylthio-D-ribose in the cytosol. Methylthioadenosine methylthioribohydrolase (EC 3.2.2.16, 3.2.2.9), encoded by Phyllobacterium_sp._MAG_01__testmultiplegenomes.RAST.CDS.2949 and Phyllobacterium_sp._MAG_01__testmultiplegenomes.RAST.CDS.2949.
- ATP + 5-Methylthio-D-ribose -> ADP + H+ + 5-Methylthio-5-deoxy-D-ribose 1-phosphate in the cytosol. ATP S5 methyl 5 thio D ribose 1 phosphotransferase (EC 2.7.1.100), encoded by Phyllobacterium_sp._MAG_01__testmultiplegenomes.RAST.CDS.4058.
- Acetyl-CoA + L-Serine -> Coenzyme A + O-Acetyl-L-serine in the cytosol. acetyl CoA L serine O acetyltransferase (EC 2.3.1.30), encoded by Phyllobacterium_sp._MAG_01__testmultiplegenomes.RAST.CDS.3254 or Phyllobacterium_sp._MAG_01__testmultiplegenomes.RAST.CDS.463.
- O-Acetyl-L-serine + Hydrogen sulfide -> Acetate + L-Cysteine in the cytosol. O3 acetyl L serine hydrogen sulfide 2 amino 2 carboxyethyltransferase (EC 2.5.1.47, 2.5.1.65), encoded by Phyllobacterium_sp._MAG_01__testmultiplegenomes.RAST.CDS.2965 or Phyllobacterium_sp._MAG_01__testmultiplegenomes.RAST.CDS.2538.
- L-Cysteine + O Acetyl L homoserine <-> H+ + Acetate + L-Cystathionine in the cytosol. O Acetyl L homoserine succinate lyase adding cysteine (EC 2.5.1.48), encoded by Phyllobacterium_sp._MAG_01__testmultiplegenomes.RAST.CDS.2102 or Phyllobacterium_sp._MAG_01__testmultiplegenomes.RAST.CDS.1863.
- L-Cysteine + O Acetyl L homoserine <-> H+ + Acetate + L-Cystathionine in the cytosol. RXN 721d, encoded by Phyllobacterium_sp._MAG_01__testmultiplegenomes.RAST.CDS.1863 or Phyllobacterium_sp._MAG_01__testmultiplegenomes.RAST.CDS.2102.
- L-Cysteine + O-Succinyl-L-homoserine <-> H+ + Succinate + L-Cystathionine in the cytosol. O Succinyl L homoserine succinate lyase adding cysteine (EC 2.5.1.48, 4.2.99.9), encoded by (Phyllobacterium_sp._MAG_01__testmultiplegenomes.RAST.CDS.2102 or Phyllobacterium_sp._MAG_01__testmultiplegenomes.RAST.CDS.1863) or (Phyllobacterium_sp._MAG_01__testmultiplegenomes.RAST.CDS.707 or Phyllobacterium_sp._MAG_01__testmultiplegenomes.RAST.CDS.4055).
- 2-Oxoglutarate + L-Cysteine <-> L-Glutamate + Mercaptopyruvate in the cytosol. L Cysteine 2 oxoglutarate aminotransferase (EC 2.6.1.1, 2.6.1.3), encoded by Phyllobacterium_sp._MAG_01__testmultiplegenomes.RAST.CDS.451 or Phyllobacterium_sp._MAG_01__testmultiplegenomes.RAST.CDS.1314 or Phyllobacterium_sp._MAG_01__testmultiplegenomes.RAST.CDS.3946 or Phyllobacterium_sp._MAG_01__testmultiplegenomes.RAST.CDS.3836 or Phyllobacterium_sp._MAG_01__testmultiplegenomes.RAST.CDS.4192 or Phyllobacterium_sp._MAG_01__testmultiplegenomes.RAST.CDS.2901 or Phyllobacterium_sp._MAG_01__testmultiplegenomes.RAST.CDS.3945 or Phyllobacterium_sp._MAG_01__testmultiplegenomes.RAST.CDS.3723 or Phyllobacterium_sp._MAG_01__testmultiplegenomes.RAST.CDS.3242 or Phyllobacterium_sp._MAG_01__testmultiplegenomes.RAST.CDS.2379 or Phyllobacterium_sp._MAG_01__testmultiplegenomes.RAST.CDS.3213 or Phyllobacterium_sp._MAG_01__testmultiplegenomes.RAST.CDS.358.
- Acetyl-CoA + L-Homoserine -> Coenzyme A + O Acetyl L homoserine in the cytosol. Acetyl CoA L homoserine O acetyltransferase (EC 2.3.1.31), encoded by Phyllobacterium_sp._MAG_01__testmultiplegenomes.RAST.CDS.2468 or Phyllobacterium_sp._MAG_01__testmultiplegenomes.RAST.CDS.475 or Phyllobacterium_sp._MAG_01__testmultiplegenomes.RAST.CDS.2469 or Phyllobacterium_sp._MAG_01__testmultiplegenomes.RAST.CDS.747.
- Hydrogen sulfide + O Acetyl L homoserine -> L-Homocysteine + Acetate in the cytosol. O acetyl L homoserine hydrogen sulfide S 3 amino 3 carboxypropyltransferase (EC 2.5.1.49, 4.2.99.10), encoded by Phyllobacterium_sp._MAG_01__testmultiplegenomes.RAST.CDS.707 or Phyllobacterium_sp._MAG_01__testmultiplegenomes.RAST.CDS.4055.
- O Acetyl L homoserine + Thiosulfate + Reduced thioredoxin -> H+ + L-Homocysteine + Acetate + Oxidized thioredoxin + Sulfite in the cytosol. O acetyl L homoserine acetate lyase L homocysteine forming, encoded by Phyllobacterium_sp._MAG_01__testmultiplegenomes.RAST.CDS.4055 or Phyllobacterium_sp._MAG_01__testmultiplegenomes.RAST.CDS.707.
- Succinyl-CoA + L-Homoserine -> Coenzyme A + O-Succinyl-L-homoserine in the cytosol. Succinyl CoA L homoserine O succinyltransferase (EC 2.3.1.46), encoded by Phyllobacterium_sp._MAG_01__testmultiplegenomes.RAST.CDS.2655.
- H2O + O-Succinyl-L-homoserine -> H+ + Ammonium + Succinate + 2-Oxobutanoate in the cytosol. O Succinyl L homoserine succinate lyase deaminating 2 oxobutanoate forming (EC 2.5.1.48, 4.3.1.-), encoded by Phyllobacterium_sp._MAG_01__testmultiplegenomes.RAST.CDS.2102 or Phyllobacterium_sp._MAG_01__testmultiplegenomes.RAST.CDS.1863.
- Hydrogen sulfide + O-Succinyl-L-homoserine -> L-Homocysteine + Succinate in the cytosol. O4 succinyl L homoserine hydrogen sulfide S 3 amino 3 carboxypropyltransferase (EC 2.5.1.-, 2.5.1.48), encoded by (Phyllobacterium_sp._MAG_01__testmultiplegenomes.RAST.CDS.2102 or Phyllobacterium_sp._MAG_01__testmultiplegenomes.RAST.CDS.1863) or (Phyllobacterium_sp._MAG_01__testmultiplegenomes.RAST.CDS.4055 or Phyllobacterium_sp._MAG_01__testmultiplegenomes.RAST.CDS.707).
- Putrescine + S-Adenosylmethioninamine -> H+ + 5-Methylthioadenosine + Spermidine in the cytosol. S adenosylmethioninamine putrescine 3 aminopropyltransferase (EC 2.5.1.16), encoded by Phyllobacterium_sp._MAG_01__testmultiplegenomes.RAST.CDS.3463.

Subsystem: Cysteine and methionine metabolism